glutathione-peroxide redox reactions in an organism or community that the file does not name
Subsystem of Core_model_1_0_0_alpha (Subasree514/Flux_Simulations), a genome-scale metabolic model of an organism or community that the file does not name. It holds 3 reactions.

1. GLUTATHIONE-REDUCT-NADPH-RXN:Glutathione reductase (NADPH), EC 1.8.1.7
   H+ + OXIDIZED-GLUTATHIONE + NADPH => NADP + 2 GSH  (mitochondrion)

2. GLUTATHIONE-PEROXIDASE-RXN:NIL, EC 1.11.1.9
   HYDROGEN-PEROXIDE + 2 GSH => OXIDIZED-GLUTATHIONE + 2 H2O  (plastid)

3. GLUTATHIONE-REDUCT-NADPH-RXN:Glutathione reductase (NADPH), EC 1.8.1.7
   OXIDIZED-GLUTATHIONE + H+ + NADPH => NADP + 2 GSH  (plastid)